AGORA2 Streptococcus pneumoniae ATCC 700669: Glycolysis/gluconeogenesis
Organism: Streptococcus pneumoniae ATCC 700669
30 reactions and 29 genes.

reaction | equation | compartment | EC | gene rule | PMID
6-phospho-beta-glucosidase | Water + Salicin 6-phosphate -> 2-(Hydroxymethyl)phenol + D-Glucose 6-phosphate | cytosol | 3.2.1.86 | SPN23F_RS03365 or SPN23F_RS02675 | -
alpha-D-Glucose 6-phosphate ketol-isomerase | D-Glucose 6-phosphate <-> beta-D-glucose 6-phosphate | cytosol | 5.3.1.9 | SPN23F_RS10795 | -
beta-D-Glucose 6-phosphate ketol-isomerase | beta-D-glucose 6-phosphate <-> D-Fructose 6-phosphate | cytosol | 5.3.1.9 | SPN23F_RS10795 | -
Phosphofructokinase | ATP + D-Fructose 6-phosphate -> ADP + D-Fructose 1,6-bisphosphate + proton | cytosol | 2.7.1.11 | 561276.4.879_22.peg | -
Fructose-Bisphosphate Aldolase | D-Fructose 1,6-bisphosphate <-> Dihydroxyacetone phosphate + Glyceraldehyde 3-phosphate | cytosol | 4.1.2.13 | 561276.4.586_5.peg | -
Triose-Phosphate Isomerase | Dihydroxyacetone phosphate <-> Glyceraldehyde 3-phosphate | cytosol | 5.3.1.1 | 561276.4.1672_45.peg | -
glyceraldehyde-3-phosphate dehydrogenase (NADP+) irreversible | Glyceraldehyde 3-phosphate + Water + Nicotinamide adenine dinucleotide phosphate -> 3-Phospho-D-glycerate + 2 proton + Nicotinamide adenine dinucleotide phosphate - reduced | cytosol | - | SPN23F_RS05300 | -
Phosphoglycerate Kinase | 3-Phospho-D-glycerate + ATP <-> 3-Phospho-D-glyceroyl phosphate + ADP | cytosol | 2.7.2.3 | 561276.4.490_30.peg | -
Glyceraldehyde-3-Phosphate Dehydrogenase | Glyceraldehyde 3-phosphate + Nicotinamide adenine dinucleotide + hydrogenphosphate <-> 3-Phospho-D-glyceroyl phosphate + proton + Nicotinamide adenine dinucleotide - reduced | cytosol | 1.2.1.12, 1.2.1.59 | 561276.4.2138_11.peg | -
D-Glyceraldehyde-3-phosphate:NADP+ oxidoreductase(phosphorylating) | Glyceraldehyde 3-phosphate + Nicotinamide adenine dinucleotide phosphate + hydrogenphosphate <-> 3-Phospho-D-glyceroyl phosphate + proton + Nicotinamide adenine dinucleotide phosphate - reduced | cytosol | 1.2.1.13, 1.2.1.59 | 561276.4.1107_12.peg | -
Phosphoglycerate Mutase | D-Glycerate 2-phosphate <-> 3-Phospho-D-glycerate | cytosol | 5.4.2.1, 5.4.2.11, 5.4.2.12 | 561276.4.1742_33.peg | -
Glucose-6-Phosphate Isomerase | D-Glucose 6-phosphate <-> D-Fructose 6-phosphate | cytosol | 5.3.1.9 | 561276.4.2200_27.peg | -
Phosphoglucomutase | D-Glucose 1-phosphate <-> D-Glucose 6-phosphate | cytosol | 5.4.2.2, 5.4.2.5, 5.4.2.8 | SPN23F_RS07385 | -
Salicin 6 phosphate glucohydrolase | Water + Salicin 6-phosphate -> 2-(Hydroxymethyl)phenol + beta-D-glucose 6-phosphate | cytosol | 3.2.1.86 | SPN23F_RS02675 or SPN23F_RS03365 | -
Arbutin 6-phosphate glucohydrolase | Arbutin 6-phosphate + Water -> D-Glucose 6-phosphate + Hydroquinone | cytosol | 3.2.1.86 | SPN23F_RS02675 or SPN23F_RS03365 | -
Arbutin 6-phosphate glucohydrolase | Arbutin 6-phosphate + Water -> beta-D-glucose 6-phosphate + Hydroquinone | cytosol | 3.2.1.86 | SPN23F_RS02675 or SPN23F_RS03365 | -
Acetyl Coenzyme A Synthetase | Acetate + ATP + Coenzyme A -> Acetyl-CoA + AMP + Diphosphate | cytosol | 6.2.1.1 | - | -
pyruvate dehydrogenase (dihydrolipoamide) reversible | S-Acetyldihydrolipoamide + Coenzyme A <-> Acetyl-CoA + dihydrolipoamide | cytosol | 2.3.1.12 | SPN23F_RS05415 | -
pyruvate dehydrogenase (dihydrolipoamide dehydrogenase) | dihydrolipoamide + Nicotinamide adenine dinucleotide -> proton + lipoamide + Nicotinamide adenine dinucleotide - reduced | cytosol | 1.8.1.4 | SPN23F_RS05410 or SPN23F_RS08080 | -
alcohol dehydrogenase (ethanol) | Ethanol + Nicotinamide adenine dinucleotide <-> Acetaldehyde + proton + Nicotinamide adenine dinucleotide - reduced | cytosol | 1.1.1.1, 1.1.1.71 | SPN23F_RS09445 or SPN23F_RS01430 or SPN23F_RS10495 | -
6-phospho-beta-glucosidase | 6-Phospho-beta-D-glucosyl-(1,4)-D-glucose + Water -> D-Glucose 6-phosphate + D-glucose | cytosol | 3.2.1.86 | SPN23F_RS03365 or SPN23F_RS02675 | -
aldose 1-epimerase (glucose), reversible | beta D-glucose <-> D-glucose | cytosol | 5.1.3.3 | SPN23F_RS00425 | -
Hexokinase (D-Glucose:ATP) | ATP + D-glucose -> ADP + D-Glucose 6-phosphate + proton | cytosol | 2.7.1.1, 2.7.1.2 | SPN23F_RS03085 | -
Enolase | D-Glycerate 2-phosphate <-> Water + Phosphoenolpyruvate | cytosol | 4.2.1.11 | 561276.4.1116_3.peg | -
Pyruvate Kinase | ADP + proton + Phosphoenolpyruvate -> ATP + Pyruvate | cytosol | 2.7.1.40 | 561276.4.880_36.peg | -
L-Lactate Dehydrogenase | L-lactate + Nicotinamide adenine dinucleotide <-> proton + Nicotinamide adenine dinucleotide - reduced + Pyruvate | cytosol | 1.1.1.27 | SPN23F_RS05665 | -
fructose-1-phosphate kinase | ATP + D-Fructose 1-phosphate -> ADP + D-Fructose 1,6-bisphosphate + proton | cytosol | 2.7.1.56 | SPN23F_RS04075 and SPN23F_RS05535 | -
glucose-1-phosphate adenylyltransferase | ATP + D-Glucose 1-phosphate + proton -> ADP alpha-D-glucoside(2-) + Diphosphate | cytosol | 2.7.7.27 | SPN23F_RS05315 and SPN23F_RS05310 | -
ATPD-glucose 6-phosphotransferase | ATP + beta D-glucose -> ADP + beta-D-glucose 6-phosphate + proton | cytosol | 2.7.1.1 | SPN23F_RS03085 | -
Phosphofructokinase | ATP + D-Tagatose 6-phosphate -> ADP + proton + D-Tagatose 1,6-biphosphate | cytosol | 2.7.1.11 | (SPN23F_RS04075 and SPN23F_RS05535) or SPN23F_RS04175 | -